AGORA2 Pseudomonas fluorescens R124: Nitrogen metabolism
Organism: Pseudomonas fluorescens R124
6 reactions and 3 genes.
Reactions are grouped by the subsystem they have in other AGORA2 strains.

1. carbamate hydro-lyase (CBMTHL), EC 4.2.1.104
   Cyanate + H2O -> Carbamate  (cytoplasm)
   Genes: I1A_RS16855

2. carbamate hydro-lyase (CBMTHL2), EC 4.2.1.104
   Carbamate + 2 H+ <-> CO2 + Ammonium  (cytoplasm)
   Genes: I1A_RS16855

3. Cyanate C-N-lyase (CYNTCNL)
   Cyanate + H+ + Bicarbonate <-> Carbamate + CO2  (cytoplasm)
   Genes: I1A_RS16855

4. nitric oxide dioxygenase (NODOx), EC 1.14.12.17
   NADH + 2 Nitric oxide + 2 O2 -> H+ + NAD+ + 2 Nitrate  (cytoplasm)
   Genes: 743713.3.4426_87.peg

5. nitric oxide dioxygenase (NODOy), EC 1.14.12.17
   NADPH + 2 Nitric oxide + 2 O2 -> H+ + NADP+ + 2 Nitrate  (cytoplasm)
   Genes: 743713.3.4426_87.peg

6. Ureidoglycolate hydrolase (UGLYCH), EC 3.5.3.19
   H2O + 2 H+ + (-)-Ureidoglycolate -> CO2 + glyoxylate + 2 Ammonium  (cytoplasm)
   Genes: I1A_RS08505